Aminobenzoate degradation - Campylobacter jejuni subsp. jejuni 00-2426
KEGG pathway cjej00627
Organism: Campylobacter jejuni subsp. jejuni 00-2426 (Prokaryotes > Bacteria > Campylobacterota > Campylobacter)
Genes are placed on KEGG's reference pathway by orthology. The organism may not use every step.
Class: Metabolism > Xenobiotics biodegradation and metabolism

Reactions
  Phenol => 4-Hydroxybenzoate. 4-Hydroxybenzoate <=> Phenol + CO2 (R01238, EC 4.1.1.61). Catalysed by flavin prenyltransferase: N564_00747.
  Benzonitrile => Benzoate. Benzonitrile + 2 H2O <=> Benzoate + Ammonia (R05591, EC 3.5.5.1). Catalysed by nitrilase: N564_01024.
